Biosynthesis of secondary metabolites - Methanohalophilus mahii (part 1 of 2)
KEGG pathway mmh01110
Organism: Methanohalophilus mahii (Prokaryotes > Archaea > Methanobacteriota > Methanohalophilus)
Derived from the reference map by orthology, which does not show that the pathway is active here.
Class: Pathway map

Valine/isoleucine biosynthesis, pyruvate => valine / 2-oxobutanoate => isoleucine (module M00019, complete in this genome)
1) Pyruvate <=> (S)-2-Acetolactate. (S)-2-Acetolactate + CO2 <=> 2 Pyruvate (R00226, EC 2.2.1.6). Catalysed by acetolactate synthase I/II/III large subunit: Mmah_0145, Mmah_0838; acetolactate synthase I/III small subunit: Mmah_0837.
2) (S)-2-Acetolactate <=> 3-Hydroxy-3-methyl-2-oxobutanoic acid (R05071, EC 1.1.1.86). Catalysed by ketol-acid reductoisomerase: Mmah_0836.
3) 3-Hydroxy-3-methyl-2-oxobutanoic acid <=> (R)-2,3-Dihydroxy-3-methylbutanoate. (R)-2,3-Dihydroxy-3-methylbutanoate + NADP+ <=> 3-Hydroxy-3-methyl-2-oxobutanoic acid + NADPH + H+ (R04440, EC 1.1.1.86). Catalysed by ketol-acid reductoisomerase: Mmah_0836.
Alternative to steps 2-3: (S)-2-Acetolactate => (R)-2,3-Dihydroxy-3-methylbutanoate. (R)-2,3-Dihydroxy-3-methylbutanoate + NADP+ <=> (S)-2-Acetolactate + NADPH + H+ (R04439, EC 1.1.1.86). Catalysed by ketol-acid reductoisomerase: Mmah_0836.
4) (R)-2,3-Dihydroxy-3-methylbutanoate <=> 3-Methyl-2-oxobutanoic acid. (R)-2,3-Dihydroxy-3-methylbutanoate <=> 3-Methyl-2-oxobutanoic acid + H2O (R04441, EC 4.2.1.9). Catalysed by dihydroxy-acid dehydratase: Mmah_0405.
5) 3-Methyl-2-oxobutanoic acid <=> L-Valine. L-Valine + 2-Oxoglutarate <=> 3-Methyl-2-oxobutanoic acid + L-Glutamate (R01214, EC 2.6.1.42). Catalysed by branched-chain amino acid aminotransferase: Mmah_1840.
6) New starting compound: 2-Oxobutanoate <=> (S)-2-Aceto-2-hydroxybutanoate. Pyruvate + 2-Oxobutanoate <=> (S)-2-Aceto-2-hydroxybutanoate + CO2 (R08648, EC 2.2.1.6). Catalysed by acetolactate synthase I/II/III large subunit: Mmah_0145, Mmah_0838; acetolactate synthase I/III small subunit: Mmah_0837.
7) (S)-2-Aceto-2-hydroxybutanoate <=> (R)-3-Hydroxy-3-methyl-2-oxopentanoate (R05069, EC 1.1.1.86). Catalysed by ketol-acid reductoisomerase: Mmah_0836.
8) (R)-3-Hydroxy-3-methyl-2-oxopentanoate <=> (R)-2,3-Dihydroxy-3-methylpentanoate. (R)-2,3-Dihydroxy-3-methylpentanoate + NADP+ <=> (R)-3-Hydroxy-3-methyl-2-oxopentanoate + NADPH + H+ (R05068, EC 1.1.1.86). Catalysed by ketol-acid reductoisomerase: Mmah_0836.
9) (R)-2,3-Dihydroxy-3-methylpentanoate <=> (S)-3-Methyl-2-oxopentanoic acid. (R)-2,3-Dihydroxy-3-methylpentanoate <=> (S)-3-Methyl-2-oxopentanoic acid + H2O (R05070, EC 4.2.1.9). Catalysed by dihydroxy-acid dehydratase: Mmah_0405.
10) (S)-3-Methyl-2-oxopentanoic acid <=> L-Isoleucine. L-Isoleucine + 2-Oxoglutarate <=> (S)-3-Methyl-2-oxopentanoic acid + L-Glutamate (R02199, EC 2.6.1.42). Catalysed by branched-chain amino acid aminotransferase: Mmah_1840.

C5 isoprenoid biosynthesis, mevalonate pathway, archaea (module M00849, complete in this genome)
1) Acetyl-CoA <=> Acetoacetyl-CoA. 2 Acetyl-CoA <=> CoA + Acetoacetyl-CoA (R00238, EC 2.3.1.9). Catalysed by acetyl-CoA C-acetyltransferase: Mmah_0165.
2) Acetoacetyl-CoA + Acetyl-CoA <=> (S)-3-Hydroxy-3-methylglutaryl-CoA. (S)-3-Hydroxy-3-methylglutaryl-CoA + CoA <=> Acetyl-CoA + H2O + Acetoacetyl-CoA (R01978, EC 2.3.3.10). Catalysed by hydroxymethylglutaryl-CoA synthase: Mmah_0164.
3) (S)-3-Hydroxy-3-methylglutaryl-CoA <=> (R)-Mevalonate. (R)-Mevalonate + CoA + 2 NADP+ <=> (S)-3-Hydroxy-3-methylglutaryl-CoA + 2 NADPH + 2 H+ (R02082, EC 1.1.1.34). Catalysed by hydroxymethylglutaryl-CoA reductase (NADPH): Mmah_0566.
4) (R)-Mevalonate <=> (R)-5-Phosphomevalonate. ATP + (R)-Mevalonate <=> ADP + (R)-5-Phosphomevalonate (R02245, EC 2.7.1.36). Catalysed by mevalonate kinase: Mmah_1549.
5) (R)-5-Phosphomevalonate <=> trans-Anhydromevalonate 5-phosphate. (R)-5-Phosphomevalonate <=> trans-Anhydromevalonate 5-phosphate + H2O (R12894, EC 4.2.1.182). Catalysed by phosphomecalonate degydratase small subunit: Mmah_1771; phosphomecalonate degydratase large subunit: Mmah_1772.
6) trans-Anhydromevalonate 5-phosphate <=> Isopentenyl phosphate. trans-Anhydromevalonate 5-phosphate <=> Isopentenyl phosphate + CO2 (R12895, EC 4.1.1.126). Catalysed by flavin prenyltransferase: Mmah_1724; anhydromevalonate phosphate decarboxylase: Mmah_1773.
7) From the product of step 3: (R)-Mevalonate <=> (R)-Mevalonate 3-phosphate. Reaction R10779. No gene is listed for this step.
8) (R)-Mevalonate 3-phosphate <=> (R)-Mevalonate 3,5-bisphosphate. Reaction R10780. No gene is listed for this step.
9) (R)-Mevalonate 3,5-bisphosphate <=> Isopentenyl phosphate. Reaction R10781. No gene is listed for this step.
10) Isopentenyl phosphate <=> Isopentenyl diphosphate. ATP + Isopentenyl phosphate <=> ADP + Isopentenyl diphosphate (R10093, EC 2.7.4.26). Catalysed by isopentenyl phosphate kinase: Mmah_1550.
11) Isopentenyl diphosphate <=> Dimethylallyl diphosphate (R01123, EC 5.3.3.2). Catalysed by isopentenyl-diphosphate Delta-isomerase: Mmah_1551.

Tryptophan biosynthesis, chorismate => tryptophan (module M00023, complete in this genome)
1) Chorismate <=> Anthranilate. Chorismate + Ammonia <=> Anthranilate + Pyruvate + H2O (R00985, EC 4.1.3.27). Catalysed by anthranilate synthase component I: Mmah_1507; anthranilate synthase component II: Mmah_1508. Alternatively: Chorismate + L-Glutamine <=> Anthranilate + Pyruvate + L-Glutamate (R00986, EC 4.1.3.27). Catalysed by anthranilate synthase component I: Mmah_1507; anthranilate synthase component II: Mmah_1508.
2) Anthranilate <=> N-(5-Phospho-D-ribosyl)anthranilate. N-(5-Phospho-D-ribosyl)anthranilate + Diphosphate <=> Anthranilate + 5-Phospho-alpha-D-ribose 1-diphosphate (R01073, EC 2.4.2.18). Catalysed by anthranilate phosphoribosyltransferase: Mmah_1505.
3) N-(5-Phospho-D-ribosyl)anthranilate <=> 1-(2-Carboxyphenylamino)-1-deoxy-D-ribulose 5-phosphate (R03509, EC 5.3.1.24). Catalysed by phosphoribosylanthranilate isomerase: Mmah_1506.
4) 1-(2-Carboxyphenylamino)-1-deoxy-D-ribulose 5-phosphate <=> Indoleglycerol phosphate. 1-(2-Carboxyphenylamino)-1-deoxy-D-ribulose 5-phosphate <=> Indoleglycerol phosphate + CO2 + H2O (R03508, EC 4.1.1.48). Catalysed by indole-3-glycerol phosphate synthase: Mmah_1203.
5) Indoleglycerol phosphate <=> L-Tryptophan. L-Serine + Indoleglycerol phosphate <=> L-Tryptophan + D-Glyceraldehyde 3-phosphate + H2O (R02722, EC 4.2.1.20). Catalysed by tryptophan synthase alpha chain: Mmah_1205; tryptophan synthase beta chain: Mmah_1204; tryptophan synthase beta chain: Mmah_0564.

Leucine biosynthesis, 2-oxoisovalerate => 2-oxoisocaproate (module M00432, complete in this genome)
1) 3-Methyl-2-oxobutanoic acid + Acetyl-CoA <=> alpha-Isopropylmalate. alpha-Isopropylmalate + CoA <=> Acetyl-CoA + 3-Methyl-2-oxobutanoic acid + H2O (R01213, EC 2.3.3.13). Catalysed by 2-isopropylmalate synthase: Mmah_1938.
2) alpha-Isopropylmalate <=> (2R,3S)-3-Isopropylmalate. alpha-Isopropylmalate <=> 2-Isopropylmaleate + H2O (R03968, EC 4.2.1.33). Catalysed by 3-isopropylmalate/(R)-2-methylmalate dehydratase large subunit: Mmah_1875; 3-isopropylmalate/(R)-2-methylmalate dehydratase small subunit: Mmah_1955. Then: (2R,3S)-3-Isopropylmalate <=> 2-Isopropylmaleate + H2O (R04001, EC 4.2.1.33). Catalysed by 3-isopropylmalate/(R)-2-methylmalate dehydratase large subunit: Mmah_1875; 3-isopropylmalate/(R)-2-methylmalate dehydratase small subunit: Mmah_1955.
3) (2R,3S)-3-Isopropylmalate => 4-Methyl-2-oxopentanoate. (2R,3S)-3-Isopropylmalate + NAD+ <=> (2S)-2-Isopropyl-3-oxosuccinate + NADH + H+ (R04426, EC 1.1.1.85). Catalysed by 3-isopropylmalate dehydrogenase: Mmah_1956. Then: 4-Methyl-2-oxopentanoate + CO2 <=> (2S)-2-Isopropyl-3-oxosuccinate (R01652). Non-enzymatic.

C10-C20 isoprenoid biosynthesis, bacteria (module M00364, complete in this genome)
1) Dimethylallyl diphosphate + Isopentenyl diphosphate <=> Geranyl diphosphate. Dimethylallyl diphosphate + Isopentenyl diphosphate <=> Diphosphate + Geranyl diphosphate (R01658, EC 2.5.1.1). Catalysed by geranylgeranyl diphosphate synthase, type I: geranylgeranyl-diphosphate synthase (Mmah_1553).
2) Geranyl diphosphate + Isopentenyl diphosphate <=> trans,trans-Farnesyl diphosphate. Geranyl diphosphate + Isopentenyl diphosphate <=> Diphosphate + trans,trans-Farnesyl diphosphate (R02003, EC 2.5.1.10). Catalysed by geranylgeranyl diphosphate synthase, type I: geranylgeranyl-diphosphate synthase.
3) trans,trans-Farnesyl diphosphate + Isopentenyl diphosphate <=> Geranylgeranyl diphosphate. trans,trans-Farnesyl diphosphate + Isopentenyl diphosphate <=> Diphosphate + Geranylgeranyl diphosphate (R02061, EC 2.5.1.29). Catalysed by geranylgeranyl diphosphate synthase, type I: geranylgeranyl-diphosphate synthase.

Heme biosynthesis, archaea, siroheme => heme (module M00847, complete in this genome)
1) Siroheme <=> 12,18-Didecarboxysiroheme. Siroheme <=> 12,18-Didecarboxysiroheme + 2 CO2 (R12000, EC 4.1.1.111). Catalysed by siroheme decarboxylase: Mmah_1455, Mmah_1456.
2) 12,18-Didecarboxysiroheme <=> Fe-coproporphyrin III (R12001). Catalysed by Fe-coproporphyrin III synthase: Mmah_0557.
3) Fe-coproporphyrin III <=> Heme. Fe-coproporphyrin III + 2 S-Adenosyl-L-methionine <=> Heme + 2 CO2 + 2 5'-Deoxyadenosine + 2 L-Methionine (R12002, EC 1.3.98.6). Catalysed by AdoMet-dependent heme synthase: Mmah_1454.

Histidine biosynthesis, PRPP => histidine (module M00026, partly present)
1) 5-Phospho-alpha-D-ribose 1-diphosphate <=> 1-(5-Phospho-D-ribosyl)-ATP. 1-(5-Phospho-D-ribosyl)-ATP + Diphosphate <=> ATP + 5-Phospho-alpha-D-ribose 1-diphosphate (R01071, EC 2.4.2.17). Catalysed by ATP phosphoribosyltransferase: Mmah_1637.
2) 1-(5-Phospho-D-ribosyl)-ATP <=> Phosphoribosyl-AMP. 1-(5-Phospho-D-ribosyl)-ATP + H2O <=> Phosphoribosyl-AMP + Diphosphate (R04035, EC 3.6.1.31). Catalysed by phosphoribosyl-ATP pyrophosphohydrolase: Mmah_1873.
3) Phosphoribosyl-AMP <=> 5-(5-Phospho-D-ribosylaminoformimino)-1-(5-phosphoribosyl)-imidazole-4-carboxamide. Phosphoribosyl-AMP + H2O <=> 5-(5-Phospho-D-ribosylaminoformimino)-1-(5-phosphoribosyl)-imidazole-4-carboxamide (R04037, EC 3.5.4.19). Catalysed by phosphoribosyl-AMP cyclohydrolase: Mmah_1932.
4) 5-(5-Phospho-D-ribosylaminoformimino)-1-(5-phosphoribosyl)-imidazole-4-carboxamide <=> N-(5'-Phospho-D-1'-ribulosylformimino)-5-amino-1-(5''-phospho-D-ribosyl)-4-imidazolecarboxamide (R04640, EC 5.3.1.16). Catalysed by phosphoribosylformimino-5-aminoimidazole carboxamide ribotide isomerase: Mmah_1638, Mmah_1976.
5) N-(5'-Phospho-D-1'-ribulosylformimino)-5-amino-1-(5''-phospho-D-ribosyl)-4-imidazolecarboxamide <=> D-erythro-1-(Imidazol-4-yl)glycerol 3-phosphate. N-(5'-Phospho-D-1'-ribulosylformimino)-5-amino-1-(5''-phospho-D-ribosyl)-4-imidazolecarboxamide + L-Glutamine <=> D-erythro-1-(Imidazol-4-yl)glycerol 3-phosphate + 1-(5'-Phosphoribosyl)-5-amino-4-imidazolecarboxamide + L-Glutamate (R04558, EC 4.3.2.10). Catalysed by imidazole glycerol-phosphate synthase subunit HisF: Mmah_1897; imidazole glycerol-phosphate synthase subunit HisH: Mmah_1927.
6) D-erythro-1-(Imidazol-4-yl)glycerol 3-phosphate <=> 3-(Imidazol-4-yl)-2-oxopropyl phosphate. D-erythro-1-(Imidazol-4-yl)glycerol 3-phosphate <=> 3-(Imidazol-4-yl)-2-oxopropyl phosphate + H2O (R03457, EC 4.2.1.19). Catalysed by imidazoleglycerol-phosphate dehydratase: Mmah_1639.
7) 3-(Imidazol-4-yl)-2-oxopropyl phosphate <=> L-Histidinol phosphate. L-Histidinol phosphate + 2-Oxoglutarate <=> 3-(Imidazol-4-yl)-2-oxopropyl phosphate + L-Glutamate (R03243, EC 2.6.1.9). Catalysed by histidinol-phosphate aminotransferase: Mmah_0442.
8) L-Histidinol phosphate <=> L-Histidinol. Reaction R03013. No gene is listed for this step.
9) L-Histidinol <=> L-Histidinal. L-Histidinol + NAD+ <=> L-Histidinal + NADH + H+ (R03012, EC 1.1.1.23). Catalysed by histidinol dehydrogenase: Mmah_0561.
10) L-Histidinal <=> L-Histidine. L-Histidinal + H2O + NAD+ <=> L-Histidine + NADH + H+ (R01163, EC 1.1.1.23). Catalysed by histidinol dehydrogenase: Mmah_0561.

Lysine biosynthesis, DAP aminotransferase pathway, aspartate => lysine (module M00527, partly present)
1) L-Aspartate <=> 4-Phospho-L-aspartate. ATP + L-Aspartate <=> ADP + 4-Phospho-L-aspartate (R00480, EC 2.7.2.4). Catalysed by aspartate kinase: Mmah_0221.
2) 4-Phospho-L-aspartate <=> L-Aspartate 4-semialdehyde. L-Aspartate 4-semialdehyde + Orthophosphate + NADP+ <=> 4-Phospho-L-aspartate + NADPH + H+ (R02291, EC 1.2.1.11). Catalysed by aspartate-semialdehyde dehydrogenase: Mmah_1173.
3) L-Aspartate 4-semialdehyde <=> (2S,4S)-4-Hydroxy-2,3,4,5-tetrahydrodipicolinate. L-Aspartate 4-semialdehyde + Pyruvate <=> (2S,4S)-4-Hydroxy-2,3,4,5-tetrahydrodipicolinate + H2O (R10147, EC 4.3.3.7). Catalysed by 4-hydroxy-tetrahydrodipicolinate synthase: Mmah_1218.
4) (2S,4S)-4-Hydroxy-2,3,4,5-tetrahydrodipicolinate <=> 2,3,4,5-Tetrahydrodipicolinate. 2,3,4,5-Tetrahydrodipicolinate + NAD+ + H2O <=> (2S,4S)-4-Hydroxy-2,3,4,5-tetrahydrodipicolinate + NADH + H+ (R04198, EC 1.17.1.8). Catalysed by 4-hydroxy-tetrahydrodipicolinate reductase: Mmah_1219. Alternatively: 2,3,4,5-Tetrahydrodipicolinate + NADP+ + H2O <=> (2S,4S)-4-Hydroxy-2,3,4,5-tetrahydrodipicolinate + NADPH + H+ (R04199, EC 1.17.1.8). Catalysed by 4-hydroxy-tetrahydrodipicolinate reductase: Mmah_1219.
5) 2,3,4,5-Tetrahydrodipicolinate <=> LL-2,6-Diaminoheptanedioate. LL-2,6-Diaminoheptanedioate + 2-Oxoglutarate <=> 2,3,4,5-Tetrahydrodipicolinate + L-Glutamate + H2O (R07613, EC 2.6.1.83). Catalysed by LL-diaminopimelate aminotransferase: Mmah_1388.
6) LL-2,6-Diaminoheptanedioate <=> meso-2,6-Diaminoheptanedioate. Reaction R02735. No gene is listed for this step.
7) meso-2,6-Diaminoheptanedioate <=> L-Lysine. meso-2,6-Diaminoheptanedioate <=> L-Lysine + CO2 (R00451, EC 4.1.1.20). Catalysed by diaminopimelate decarboxylase: Mmah_0892.

Heme biosynthesis, plants and bacteria, glutamate => heme (module M00121, partly present)
1) L-Glutamate <=> L-Glutamyl-tRNA(Glu). tRNA(Glu) + L-Glutamate + ATP <=> L-Glutamyl-tRNA(Glu) + Diphosphate + AMP (R05578, EC 6.1.1.17). Catalysed by glutamyl-tRNA synthetase: Mmah_1467.
2) L-Glutamyl-tRNA(Glu) <=> (S)-4-Amino-5-oxopentanoate. L-Glutamyl-tRNA(Glu) + NADPH + H+ <=> (S)-4-Amino-5-oxopentanoate + tRNA(Glu) + NADP+ (R04109, EC 1.2.1.70). Catalysed by glutamyl-tRNA reductase: Mmah_1458.
3) (S)-4-Amino-5-oxopentanoate <=> 5-Aminolevulinate. 5-Aminolevulinate <=> (S)-4-Amino-5-oxopentanoate (R02272, EC 5.4.3.8). Catalysed by glutamate-1-semialdehyde 2,1-aminomutase: Mmah_1460.
4) 5-Aminolevulinate <=> Porphobilinogen. 2 5-Aminolevulinate <=> Porphobilinogen + 2 H2O (R00036, EC 4.2.1.24). Catalysed by porphobilinogen synthase: Mmah_1459.
5) Porphobilinogen <=> Hydroxymethylbilane. 4 Porphobilinogen + H2O <=> Hydroxymethylbilane + 4 Ammonia (R00084, EC 2.5.1.61). Catalysed by hydroxymethylbilane synthase: Mmah_1461.
6) Hydroxymethylbilane <=> Uroporphyrinogen III. Hydroxymethylbilane <=> Uroporphyrinogen III + H2O (R03165, EC 4.2.1.75). Catalysed by uroporphyrinogen-III synthase: Mmah_0558.
7) Uroporphyrinogen III <=> Coproporphyrinogen III. Uroporphyrinogen III <=> Coproporphyrinogen III + 4 CO2 (R03197, EC 4.1.1.37). Catalysed by uroporphyrinogen decarboxylase: Mmah_0020, Mmah_0657.
8) Coproporphyrinogen III <=> Protoporphyrinogen IX. Reaction R03220 or R06895. No gene is listed for this step.
9) Protoporphyrinogen IX => Protoporphyrin. Reaction R03222 or R09489 or R12605. No gene is listed for this step.
10) Protoporphyrin <=> Heme. Reaction R00310. No gene is listed for this step.

Siroheme biosynthesis, glutamyl-tRNA => siroheme (module M00846, partly present)
1) L-Glutamyl-tRNA(Glu) <=> (S)-4-Amino-5-oxopentanoate. Reaction R04109 (Mmah_1458), as in step 2 of module M00121.
2) (S)-4-Amino-5-oxopentanoate <=> 5-Aminolevulinate. Reaction R02272 (Mmah_1460), as in step 3 of module M00121.
3) 5-Aminolevulinate <=> Porphobilinogen. Reaction R00036 (Mmah_1459), as in step 4 of module M00121.
4) Porphobilinogen <=> Hydroxymethylbilane. Reaction R00084 (Mmah_1461), as in step 5 of module M00121.
5) Hydroxymethylbilane <=> Uroporphyrinogen III. Reaction R03165 (Mmah_0558), as in step 6 of module M00121.
6) Uroporphyrinogen III <=> Precorrin 2. 2 S-Adenosyl-L-methionine + Uroporphyrinogen III <=> 2 S-Adenosyl-L-homocysteine + Precorrin 2 (R03194, EC 2.1.1.107). Catalysed by uroporphyrin-III C-methyltransferase: Mmah_0559.
7) Precorrin 2 <=> Sirohydrochlorin. Precorrin 2 + NAD+ <=> Sirohydrochlorin + NADH + H+ (R03947, EC 1.3.1.76). Catalysed by precorrin-2 dehydrogenase: Mmah_1457.
8) Sirohydrochlorin <=> Siroheme. Reaction R02864. No gene is listed for this step.

Shikimate pathway, phosphoenolpyruvate + erythrose-4P => chorismate (module M00022, partly present)
1) Phosphoenolpyruvate + D-Erythrose 4-phosphate <=> 2-Dehydro-3-deoxy-D-arabino-heptonate 7-phosphate. Reaction R01826. No gene is listed for this step.
2) 2-Dehydro-3-deoxy-D-arabino-heptonate 7-phosphate <=> 3-Dehydroquinate. Reaction R03083. No gene is listed for this step.
3) 3-Dehydroquinate <=> 3-Dehydroshikimate. 3-Dehydroquinate <=> 3-Dehydroshikimate + H2O (R03084, EC 4.2.1.10). Catalysed by 3-dehydroquinate dehydratase I: Mmah_0239.
4) 3-Dehydroshikimate <=> Shikimate. Shikimate + NADP+ <=> 3-Dehydroshikimate + NADPH + H+ (R02413, EC 1.1.1.25). Catalysed by shikimate dehydrogenase: Mmah_0238.
5) Shikimate <=> Shikimate 3-phosphate. ATP + Shikimate <=> ADP + Shikimate 3-phosphate (R02412, EC 2.7.1.71). Catalysed by shikimate kinase: Mmah_0985, Mmah_1024.
6) Shikimate 3-phosphate <=> 5-O-(1-Carboxyvinyl)-3-phosphoshikimate. Phosphoenolpyruvate + Shikimate 3-phosphate <=> Orthophosphate + 5-O-(1-Carboxyvinyl)-3-phosphoshikimate (R03460, EC 2.5.1.19). Catalysed by 3-phosphoshikimate 1-carboxyvinyltransferase: Mmah_0578.
7) 5-O-(1-Carboxyvinyl)-3-phosphoshikimate <=> Chorismate. 5-O-(1-Carboxyvinyl)-3-phosphoshikimate <=> Chorismate + Orthophosphate (R01714, EC 4.2.3.5). Catalysed by chorismate synthase: Mmah_1387.

Threonine biosynthesis, aspartate => homoserine => threonine (module M00018, partly present)
1) L-Aspartate <=> 4-Phospho-L-aspartate. Reaction R00480 (Mmah_0221), as in step 1 of module M00527.
2) 4-Phospho-L-aspartate <=> L-Aspartate 4-semialdehyde. Reaction R02291 (Mmah_1173), as in step 2 of module M00527.
3) L-Aspartate 4-semialdehyde <=> L-Homoserine. L-Homoserine + NAD+ <=> L-Aspartate 4-semialdehyde + NADH + H+ (R01773, EC 1.1.1.3). Catalysed by homoserine dehydrogenase: Mmah_0568. Alternatively: L-Homoserine + NADP+ <=> L-Aspartate 4-semialdehyde + NADPH + H+ (R01775, EC 1.1.1.3). Catalysed by homoserine dehydrogenase: Mmah_0568.
4) L-Homoserine <=> O-Phospho-L-homoserine. Reaction R01771. No gene is listed for this step.
5) O-Phospho-L-homoserine <=> L-Threonine. O-Phospho-L-homoserine + H2O <=> L-Threonine + Orthophosphate (R01466, EC 4.2.3.1). Catalysed by threonine synthase: Mmah_0708, Mmah_1660.

Ornithine-ammonia cycle (module M00978, partly present)
1) Ammonia <=> L-Glutamine. ATP + L-Glutamate + Ammonia <=> ADP + Orthophosphate + L-Glutamine (R00253, EC 6.3.1.2). Catalysed by glutamine synthetase: Mmah_0216, Mmah_1788.
2) L-Glutamine <=> Carbamoyl phosphate. 2 ATP + L-Glutamine + HCO3- + H2O <=> 2 ADP + Orthophosphate + L-Glutamate + Carbamoyl phosphate (R00575, EC 6.3.5.5). Catalysed by carbamoyl-phosphate synthase large subunit: Mmah_0960; carbamoyl-phosphate synthase small subunit: Mmah_0959.
3) Carbamoyl phosphate <=> L-Citrulline. Carbamoyl phosphate + L-Ornithine <=> Orthophosphate + L-Citrulline (R01398, EC 2.1.3.3). Catalysed by ornithine carbamoyltransferase: Mmah_0603.
4) L-Citrulline <=> N-(L-Arginino)succinate. ATP + L-Citrulline + L-Aspartate <=> AMP + Diphosphate + N-(L-Arginino)succinate (R01954, EC 6.3.4.5). Catalysed by argininosuccinate synthase: Mmah_0961.
5) N-(L-Arginino)succinate <=> L-Arginine. N-(L-Arginino)succinate <=> Fumarate + L-Arginine (R01086, EC 4.3.2.1). Catalysed by argininosuccinate lyase: Mmah_1395.
6) L-Arginine <=> CO2 + Ammonia. Reaction R13308. No gene is listed for this step.

Phenylalanine biosynthesis, chorismate => phenylpyruvate => phenylalanine (module M00024, partly present)
1) Chorismate <=> Prephenate (R01715, EC 5.4.99.5). Catalysed by chorismate mutase: Mmah_1023.
2) Prephenate <=> Phenylpyruvate. Prephenate <=> Phenylpyruvate + H2O + CO2 (R01373, EC 4.2.1.51). Catalysed by prephenate dehydratase: Mmah_0968.
3) Phenylpyruvate <=> L-Phenylalanine. L-Phenylalanine + 2-Oxoglutarate <=> Phenylpyruvate + L-Glutamate (R00694, EC 2.6.1.1, 2.6.1.9). Catalysed by aspartate aminotransferase: Mmah_1122, Mmah_1870; histidinol-phosphate aminotransferase: Mmah_0442.

Further reactions
D-Ribulose 1,5-bisphosphate <=> 2-Phosphoglycolate + 3-Phospho-D-glycerate. D-Ribulose 1,5-bisphosphate + Oxygen <=> 3-Phospho-D-glycerate + 2-Phosphoglycolate (R03140, EC 4.1.1.39). Catalysed by ribulose-bisphosphate carboxylase large chain: Mmah_0928.
2-Phosphoglycolate <=> Glycolate. 2-Phosphoglycolate + H2O <=> Glycolate + Orthophosphate (R01334, EC 3.1.3.18). Catalysed by phosphoglycolate phosphatase: Mmah_0249.
Glycolate + Oxygen <=> Glyoxylate + Hydrogen peroxide (R00475, EC 1.1.3.15). Catalysed by glycolate dehydrogenase FAD-linked subunit: Mmah_1950.
Glycine <=> L-Serine. 5,10-Methylenetetrahydrofolate + Glycine + H2O <=> Tetrahydrofolate + L-Serine (R00945, EC 2.1.2.1). Catalysed by glycine hydroxymethyltransferase: Mmah_1915.
D-Ribulose 5-phosphate <=> L-3,4-Dihydroxybutan-2-one 4-phosphate. D-Ribulose 5-phosphate <=> L-3,4-Dihydroxybutan-2-one 4-phosphate + Formate (R07281, EC 4.1.99.12). Catalysed by 3,4-dihydroxy 2-butanone 4-phosphate synthase: Mmah_2023.
5-Amino-6-(1-D-ribitylamino)uracil + L-3,4-Dihydroxybutan-2-one 4-phosphate <=> 6,7-Dimethyl-8-(D-ribityl)lumazine. 5-Amino-6-(1-D-ribitylamino)uracil + L-3,4-Dihydroxybutan-2-one 4-phosphate <=> 6,7-Dimethyl-8-(D-ribityl)lumazine + 2 H2O + Orthophosphate (R04457, EC 2.5.1.78). Catalysed by 6,7-dimethyl-8-ribityllumazine synthase: Mmah_1123.
6,7-Dimethyl-8-(D-ribityl)lumazine <=> Riboflavin. 2 6,7-Dimethyl-8-(D-ribityl)lumazine <=> Riboflavin + 5-Amino-6-(1-D-ribitylamino)uracil (R00066, EC 2.5.1.9). Catalysed by riboflavin synthase: Mmah_1124.
FMN <=> FAD. ATP + FMN <=> Diphosphate + FAD (R00161, EC 2.7.7.2). Catalysed by FAD synthetase: Mmah_1121.
4-Hydroxy-3-polyprenylbenzoate <=> 2-Polyprenylphenol. 2-Polyprenylphenol + CO2 <=> 4-Hydroxy-3-polyprenylbenzoate (R04985, EC 4.1.1.98). Catalysed by flavin prenyltransferase: Mmah_1724.
D-Fructose 6-phosphate <=> D-Mannose 6-phosphate. D-Mannose 6-phosphate <=> D-Fructose 6-phosphate (R00772, EC 5.3.1.8). Catalysed by mannose-1-phosphate guanylyltransferase / mannose-6-phosphate isomerase: Mmah_0081.
D-Mannose 6-phosphate <=> D-Mannose 1-phosphate (R01818, EC 5.4.2.8). Catalysed by phosphomannomutase / phosphoglucomutase: phosphomannomutase (Mmah_0304).
D-Mannose 1-phosphate <=> GDP-mannose. GTP + D-Mannose 1-phosphate <=> Diphosphate + GDP-mannose (R00885, EC 2.7.7.13). Catalysed by mannose-1-phosphate guanylyltransferase: Mmah_0408; mannose-1-phosphate guanylyltransferase / mannose-6-phosphate isomerase: Mmah_0081.
Indoleglycerol phosphate <=> Indole. Indoleglycerol phosphate <=> Indole + D-Glyceraldehyde 3-phosphate (R02340, EC 4.2.1.20). Catalysed by tryptophan synthase alpha chain: Mmah_1205; tryptophan synthase beta chain: Mmah_1204; tryptophan synthase beta chain: Mmah_0564.
L-Methionine <=> S-Adenosyl-L-methionine. Orthophosphate + Diphosphate + S-Adenosyl-L-methionine <=> ATP + L-Methionine + H2O (R00177, EC 2.5.1.6). Catalysed by S-adenosylmethionine synthetase: Mmah_0522, Mmah_1636.
Acetyl-CoA + Oxaloacetate <=> Citrate. Citrate + CoA <=> Acetyl-CoA + H2O + Oxaloacetate (R00351, EC 2.3.3.3). Catalysed by citrate (Re)-synthase: Mmah_0581.
Citrate <=> cis-Aconitate. Citrate <=> cis-Aconitate + H2O (R01325, EC 4.2.1.3). Catalysed by aconitate hydratase: Mmah_0478.
cis-Aconitate <=> Isocitrate. Isocitrate <=> cis-Aconitate + H2O (R01900, EC 4.2.1.3). Catalysed by aconitate hydratase: Mmah_0478.
(S)-Malate <=> Oxaloacetate. (S)-Malate + NAD+ <=> Oxaloacetate + NADH + H+ (R00342, EC 1.1.1.37). Catalysed by malate dehydrogenase: Mmah_1107.
L-Aspartate <=> beta-Alanine. L-Aspartate <=> beta-Alanine + CO2 (R00489, EC 4.1.1.11). Catalysed by tyrosine decarboxylase / aspartate 1-decarboxylase: Mmah_2032.
D-Glucose 1-phosphate <=> dTDP-glucose. dTTP + D-Glucose 1-phosphate <=> Diphosphate + dTDP-glucose (R02328, EC 2.7.7.24). Catalysed by glucose-1-phosphate thymidylyltransferase: Mmah_0052; UDP-N-acetylglucosamine diphosphorylase / glucose-1-phosphate thymidylyltransferase / UDP-N-acetylgalactosamine diphosphorylase / glucosamine-1-phosphate N-acetyltransferase / galactosamine-1-phosphate N-acetyltransferase: Mmah_0055.
L-Arogenate <=> L-Phenylalanine. L-Arogenate <=> L-Phenylalanine + H2O + CO2 (R00691, EC 4.2.1.51). Catalysed by prephenate dehydratase: Mmah_0968.
L-Histidine => Hercynine. L-Histidine + 3 S-Adenosyl-L-methionine + H+ <=> Hercynine + 3 S-Adenosyl-L-homocysteine (R01169, EC 2.1.1.44). Catalysed by L-histidine Nalpha-methyltransferase: Mmah_1747.
